One subsystem of Path2Models BMID000000141324, a genome-scale metabolic model of Salmonella paratyphi A (strain AKU_12601): 23 reactions and 31 genes.
The model assigns no subsystems; reactions are grouped by the KEGG pathway of their KEGG reaction, so a group may be only a fragment of its pathway. Arrows are two-way because the pipeline did not curate directions.

- UDP + a N-acetyl-D-glucosaminyl-lipopolysaccharide <-> 1-acyl-sn-glycero-3-phosphoserine + UDP-N-acetyl-alpha-D-glucosamine(2-) in the intracellular. UDP-N-acetyl-D-glucosamine:lipopolysaccharide N-acetylglucosaminyltransferase (EC 2.4.1.56), encoded by SSPA3329.
- UDP + 3-alpha-D-Galactosyl-[lipopolysaccharide glucose] <-> 1-acyl-sn-glycero-3-phosphoserine + UDP-alpha-D-galactose in the intracellular. UDPgalactose:lipopolysaccharide 3-alpha-D-galactosyltransferase (EC 2.4.1.44), encoded by SSPA3333.
- UDP + D-glucosyllipopolysaccharide <-> 1-acyl-sn-glycero-3-phosphoserine + UDP-D-glucose(2-) in the intracellular. UDPglucose:lipopolysaccharide glucosyltransferase (EC 2.4.1.-, 2.4.1.58), encoded by SSPA3332.
- UDP-3-O-[(3R)-3-hydroxytetradecanoyl]-N-acetyl-alpha-D-glucosamine + holo-[acyl-carrier protein] <-> (3R)-3-Hydroxytetradecanoyl-[acyl-carrier protein] + UDP-N-acetyl-alpha-D-glucosamine(2-) in the intracellular. (R)-3-Hydroxytetradecanoly-[acyl-carrier-protein]:UDP-N-acetyl-glucosamine 3-O-(3-hydroxytetradecanoyl)transferase (EC 2.3.1.129), encoded by SSPA0227.
- UDP-2,3-bis(3-hydroxytetradecanoyl)-D-glucosamine(2-) + holo-[acyl-carrier protein] <-> (3R)-3-Hydroxytetradecanoyl-[acyl-carrier protein] + UDP-3-O-[(3R)-3-hydroxytetradecanoyl]-D-glucosamine(1-) in the intracellular. (3R)-3-hydroxymyristoyl-[acyl-carrier protein]:UDP-3-O-[(3R)-3-hydroxymyristoyl]-alpha-D-glucosamine N-acetyltransferase (EC 2.3.1.191), encoded by SSPA0225.
- H2O + UDP-3-O-[(3R)-3-hydroxytetradecanoyl]-N-acetyl-alpha-D-glucosamine <-> UDP-3-O-[(3R)-3-hydroxytetradecanoyl]-D-glucosamine(1-) + acetate in the intracellular. UDP-3-O-[(3R)-3-hydroxymyristoyl]-N-acetylglucosamine amidohydrolase (EC 3.5.1.108), encoded by SSPA0132 or MetaCyc_GH9O_167_MONOMER.
- sedoheptulose 7-phosphate(2-) <-> D-glycero-beta-D-manno-heptose 7-phosphate in the intracellular. D-glycero-beta-D-manno-heptose-7-phosphate aldose-ketose-isomerase (EC 5.3.1.28), encoded by SSPA2283.
- H(+) + D-glycero-beta-D-manno-heptose 1,7-bisphosphate + ADP <-> D-glycero-beta-D-manno-heptose 7-phosphate + ATP in the intracellular. ATP:D-glycero-beta-D-manno-heptose 7-phosphate 1-phosphotransferase (EC 2.7.1.167), encoded by SSPA2864.
- D-glycero-beta-D-manno-heptose 1,7-bisphosphate + H2O <-> D-glycero-beta-D-manno-heptose 1-phosphate + phosphate in the intracellular. D-glycero-beta-D-manno-heptose 1,7-bisphosphate 7-phosphohydrolase (EC 3.1.3.82), encoded by SSPA0247 or MetaCyc_GH9O_313_MONOMER.
- H(+) + D-glycero-beta-D-manno-heptose 1-phosphate + ATP <-> diphosphate(3-) + ADP-D-glycero-D-manno-heptose(2-) in the intracellular. ATP:D-glycero-beta-D-manno-heptose 1-phosphate adenylyltransferase (EC 2.7.7.70), encoded by SSPA2864 or MetaCyc_GH9O_3985_MONOMER.
- ADP-D-glycero-D-manno-heptose(2-) <-> ADP-L-glycero-beta-D-manno-heptose in the intracellular. ADP-D-glycero-D-manno-heptose 6-epimerase (EC 5.1.3.20), encoded by SSPA3325 or MetaCyc_GH9O_4596_MONOMER.
- H(+) + diphosphate(3-) + CMP-3-deoxy-D-manno-octulosonate <-> CTP(3-) + 3-deoxy-D-manno-octulosonate in the intracellular. CTP:3-deoxy-D-manno-octulosonate cytidylyltransferase (EC 2.7.7.38), encoded by SSPA1683 or MetaCyc_GH9O_2523_MONOMER.
- phosphate + 3-deoxy-D-manno-octulosonate <-> 8-phosphonato-3-deoxy-D-manno-oct-2-ulosonate(3-) + H2O in the intracellular. 3-Deoxy-D-manno-octulosonate-8-phosphate 8-phosphohydrolase (EC 3.1.3.45), encoded by SSPA2971 or MetaCyc_GH9O_4124_MONOMER.
- D-arabinose 5-phosphate + H2O + phosphoenolpyruvate <-> 8-phosphonato-3-deoxy-D-manno-oct-2-ulosonate(3-) + phosphate in the intracellular. phosphoenolpyruvate:D-arabinose-5-phosphate C-(1-carboxyvinyl)transferase (phosphate-hydrolysing, 2-carboxy-2-oxoethyl-forming) (EC 2.5.1.55, 4.1.2.16), encoded by SSPA1028 or MetaCyc_GH9O_1455_MONOMER.
- holo-[acyl-carrier protein] + Kdo2-lipid A(6-) <-> (KDO)2-(lauroyl)-lipid IVA + myristoyl-[acyl-carrier protein] in the intracellular. R05075 (EC 2.3.1.-), encoded by SSPA0914.
- (KDO)2-(lauroyl)-lipid IVA + holo-[acyl-carrier protein] <-> a dodecanoyl-[acp] + (KDO)2-lipid IVA in the intracellular. R05146 (EC 2.3.1.-), encoded by SSPA1577 or MetaCyc_GH9O_2373_MONOMER.
- H(+) + CMP + (KDO)2-lipid IVA <-> (KDO)-lipid IVA + CMP-3-deoxy-D-manno-octulosonate in the intracellular. CMP-3-deoxy-D-manno-oct-2-ulosonate:(KDO)-lipid IVA 3-deoxy-D-manno-oct-2-ulosonate transferase (EC 2.4.99.13), encoded by SSPA3339 or MetaCyc_GH9O_4612_MONOMER.
- H(+) + (KDO)-lipid IVA + CMP <-> lipid IVA(4-) + CMP-3-deoxy-D-manno-octulosonate in the intracellular. CMP-3-deoxy-D-manno-oct-2-ulosonate:lipid IVA 3-deoxy-D-manno-oct-2-ulosonate transferase (EC 2.4.99.12), encoded by SSPA3339 or MetaCyc_GH9O_4612_MONOMER.
- H(+) + lipid IVA(4-) + ADP <-> lipid A disaccharide + ATP in the intracellular. ATP:2,3,2',3'-tetrakis(3-hydroxytetradecanoyl)-D-glucosaminyl-beta-D-1,6-glucosaminyl-alpha-phosphate 4-O'-phosphotransferase (EC 2.7.1.130), encoded by SSPA1686 or MetaCyc_GH9O_2526_MONOMER.
- H(+) + lipid A disaccharide + UDP <-> UDP-2,3-bis(3-hydroxytetradecanoyl)-D-glucosamine(2-) + lipid X(2-) in the intracellular. UDP-2,3-bis(3-hydroxytetradecanoyl)glucosamine:2,3-bis-(3-hydroxytetradecanoyl)-alpha-D-glucosaminyl-1-phosphate 2,3-bis(3-hydroxytetradecanoyl)-glucosaminyltransferase (EC 2.4.1.182), encoded by SSPA0228 or MetaCyc_GH9O_292_MONOMER.
- 2 H(+) + lipid X(2-) + UMP(2-) <-> UDP-2,3-bis(3-hydroxytetradecanoyl)-D-glucosamine(2-) + H2O in the intracellular. UDP-2,3-bis[(3R)-3-hydroxymyristoyl]-alpha-D-glucosamine 2,3-bis[(3R)-3-hydroxymyristoyl]-beta-D-glucosaminyl 1-phosphate phosphohydrolase (EC 3.6.1.54), encoded by SSPA2034 or MetaCyc_GH9O_3022_MONOMER.
- H2O + D-glycero-alpha-D-manno-heptose 1,7-bisphosphate <-> D-glycero-alpha-D-manno-heptose 1-phosphate + phosphate in the intracellular. D-glycero-alpha-D-manno-heptose 1,7-bisphosphate 7-phosphohydrolase (EC 3.1.3.83), encoded by SSPA0247.
- sedoheptulose 7-phosphate(2-) <-> D-glycero-alpha-D-manno-heptose 7-phosphate in the intracellular. D-glycero-alpha-D-manno-heptose 7-phosphate aldose-ketose-isomerase (EC 5.3.1.28), encoded by SSPA2283.

Subsystem: Lipopolysaccharide biosynthesis